# Glycerophospholipid metabolism - Chlamydia trachomatis C/TW-3
KEGG pathway ctct00564
Organism: Chlamydia trachomatis C/TW-3 (Prokaryotes > Bacteria > Chlamydiota > Chlamydia)
Derived from the reference map by orthology, which does not show that the pathway is active here.
Class: Metabolism > Lipid metabolism

## Phosphatidylethanolamine (PE) biosynthesis, PA => PS => PE (module M00093, complete in this genome)
1) Phosphatidate => CDP-diacylglycerol. CTP + Phosphatidate <=> Diphosphate + CDP-diacylglycerol (R01799, EC 2.7.7.41). Catalysed by phosphatidate cytidylyltransferase: CTW3_02495.
2) CDP-diacylglycerol => Phosphatidylserine. CDP-diacylglycerol + L-Serine <=> CMP + Phosphatidylserine (R01800, EC 2.7.8.8). Catalysed by CDP-diacylglycerol---serine O-phosphatidyltransferase: CTW3_04640.
3) Phosphatidylserine => Phosphatidylethanolamine. Phosphatidylserine <=> Phosphatidylethanolamine + CO2 (R02055, EC 4.1.1.65). Catalysed by phosphatidylserine decarboxylase: CTW3_03900.

## Further reactions
* sn-Glycerol 3-phosphate <=> Glycerone phosphate. sn-Glycerol 3-phosphate + NAD+ <=> Glycerone phosphate + NADH + H+ (R00842, EC 1.1.1.94). Catalysed by glycerol-3-phosphate dehydrogenase (NAD(P)+): CTW3_03985.
* 1-Acyl-sn-glycerol 3-phosphate => Phosphatidate. Phosphatidate + CoA <=> 1-Acyl-sn-glycerol 3-phosphate + Acyl-CoA (R02241, EC 2.3.1.51). Catalysed by 1-acyl-sn-glycerol-3-phosphate acyltransferase: CTW3_02505, CTW3_04350.
* sn-Glycerol 3-phosphate <=> Glycerone phosphate. sn-Glycerol 3-phosphate + NADP+ <=> Glycerone phosphate + NADPH + H+ (R00844, EC 1.1.1.94). Catalysed by glycerol-3-phosphate dehydrogenase (NAD(P)+): CTW3_03985.
* sn-Glycerol 3-phosphate => 1-Acyl-sn-glycerol 3-phosphate. sn-Glycerol 3-phosphate + Acyl-CoA <=> 1-Acyl-sn-glycerol 3-phosphate + CoA (R00851, EC 2.3.1.15). Catalysed by glycerol-3-phosphate O-acyltransferase: CTW3_04530.
* CDP-diacylglycerol => Phosphatidylglycerophosphate. CDP-diacylglycerol + sn-Glycerol 3-phosphate <=> CMP + Phosphatidylglycerophosphate (R01801, EC 2.7.8.5). Catalysed by CDP-diacylglycerol---glycerol-3-phosphate 3-phosphatidyltransferase: CTW3_04470, CTW3_02755.

## Modules complete in this genome
* Phosphatidylethanolamine (PE) biosynthesis, PA => PS => PE (M00093)
